Pathway: Biosynthesis of nucleotide sugars - Flavobacteriaceae bacterium AU392
KEGG pathway fbq01250
Organism: Flavobacteriaceae bacterium AU392 (Prokaryotes > Bacteria > Bacteroidota > unclassified Flavobacteriaceae)
Projected from a reference pathway through KEGG orthologs, so not all of it need apply to this organism.
Class: Pathway map

CMP-KDO biosynthesis, ribulose-5P => CMP-KDO (module M00063, complete in this genome)
(1) D-Ribulose 5-phosphate => D-Arabinose 5-phosphate. D-Arabinose 5-phosphate <=> D-Ribulose 5-phosphate (R01530, EC 5.3.1.13). Catalysed by arabinose-5-phosphate isomerase: D1817_12815.
(2) D-Arabinose 5-phosphate => 3-Deoxy-D-manno-octulosonate 8-phosphate. 3-Deoxy-D-manno-octulosonate 8-phosphate + Orthophosphate <=> Phosphoenolpyruvate + D-Arabinose 5-phosphate + H2O (R03254, EC 2.5.1.55). Catalysed by 2-dehydro-3-deoxyphosphooctonate aldolase (KDO 8-P synthase): D1817_05670.
(3) 3-Deoxy-D-manno-octulosonate 8-phosphate => 3-Deoxy-D-manno-octulosonate. 3-Deoxy-D-manno-octulosonate 8-phosphate + H2O <=> 3-Deoxy-D-manno-octulosonate + Orthophosphate (R03350, EC 3.1.3.45). Catalysed by 3-deoxy-D-manno-octulosonate 8-phosphate phosphatase (KDO 8-P phosphatase): D1817_07610.
(4) 3-Deoxy-D-manno-octulosonate => CMP-3-deoxy-D-manno-octulosonate. CTP + 3-Deoxy-D-manno-octulosonate <=> Diphosphate + CMP-3-deoxy-D-manno-octulosonate (R03351, EC 2.7.7.38). Catalysed by 3-deoxy-manno-octulosonate cytidylyltransferase (CMP-KDO synthetase): kdsB (D1817_09865).

dTDP-L-Rha biosynthesis, Glc-1P => dTDP-L-Rha (module M00793, complete in this genome)
(1) D-Glucose 1-phosphate => dTDP-glucose. dTTP + D-Glucose 1-phosphate <=> Diphosphate + dTDP-glucose (R02328, EC 2.7.7.24). Catalysed by glucose-1-phosphate thymidylyltransferase: rfbA (D1817_01535).
(2) dTDP-glucose => dTDP-4-oxo-6-deoxy-D-glucose. dTDP-glucose <=> dTDP-4-oxo-6-deoxy-D-glucose + H2O (R06513, EC 4.2.1.46). Catalysed by dTDP-glucose 4,6-dehydratase: D1817_01400, rfbB (D1817_01540).
(3) dTDP-4-oxo-6-deoxy-D-glucose <=> dTDP-4-dehydro-beta-L-rhamnose (R06514, EC 5.1.3.13). Catalysed by dTDP-4-dehydrorhamnose 3,5-epimerase: rfbC (D1817_01530).
(4) dTDP-4-dehydro-beta-L-rhamnose => dTDP-L-rhamnose. dTDP-L-rhamnose + NADP+ <=> dTDP-4-dehydro-beta-L-rhamnose + NADPH + H+ (R02777, EC 1.1.1.133). Catalysed by dTDP-4-dehydrorhamnose reductase: rfbD (D1817_01525).

UDP-L-FucNAc biosynthesis, UDP-GlcNAc => UDP-L-FucNAc (module M00923, complete in this genome)
(1) UDP-N-acetyl-alpha-D-glucosamine => UDP-2-acetamido-2,6-dideoxy-beta-L-arabino-hexos-4-ulose. UDP-N-acetyl-alpha-D-glucosamine <=> UDP-2-acetamido-2,6-dideoxy-beta-L-arabino-hexos-4-ulose + H2O (R09697, EC 4.2.1.115). Catalysed by UDP-N-acetylglucosamine 4,6-dehydratase: D1817_01470.
(2) UDP-2-acetamido-2,6-dideoxy-beta-L-arabino-hexos-4-ulose <=> UDP-2-acetamido-2,6-dideoxy-beta-L-lyxo-4-hexulose (R12553, EC 1.1.1.367). Catalysed by UDP-2-acetamido-2,6-beta-L-arabino-hexul-4-ose reductase: D1817_01460.
(3) UDP-2-acetamido-2,6-dideoxy-beta-L-lyxo-4-hexulose => UDP-2-acetamido-2,6-dideoxy-beta-L-talose. UDP-2-acetamido-2,6-dideoxy-beta-L-lyxo-4-hexulose + NADPH + H+ <=> UDP-2-acetamido-2,6-dideoxy-beta-L-talose + NADP+ (R12552, EC 1.1.1.367). Catalysed by UDP-2-acetamido-2,6-beta-L-arabino-hexul-4-ose reductase: D1817_01460.
(4) UDP-2-acetamido-2,6-dideoxy-beta-L-talose <=> UDP-N-acetyl-beta-L-fucosamine (R10676, EC 5.1.3.28). Catalysed by UDP-N-acetyl-L-fucosamine synthase: D1817_01455.

UDP-GalNAcA biosynthesis, UDP-GlcNAc => UDP-GalNAcA (module M01036, complete in this genome)
(1) UDP-N-acetyl-alpha-D-glucosamine => UDP-N-acetyl-2-amino-2-deoxy-D-glucuronate. UDP-N-acetyl-alpha-D-glucosamine + 2 NAD+ + H2O <=> UDP-N-acetyl-2-amino-2-deoxy-D-glucuronate + 2 NADH + 2 H+ (R00421, EC 1.1.1.136). Catalysed by UDP-N-acetyl-D-glucosamine/UDP-N-acetyl-D-galactosamine dehydrogenase: D1817_01520.
(2) UDP-N-acetyl-2-amino-2-deoxy-D-glucuronate <=> UDP-N-acetyl-D-galactosaminuronic acid (R08706, EC 5.1.3.45). Catalysed by UDP-N-acetylglucosamine/UDP-N-acetyl-alpha-D-glucosaminouronate 4-epimerase: D1817_01515.
(3) From the substrate of step 1: UDP-N-acetyl-alpha-D-glucosamine <=> UDP-N-acetyl-D-galactosamine (R00418, EC 5.1.3.7). Catalysed by UDP-N-acetylglucosamine/UDP-N-acetyl-alpha-D-glucosaminouronate 4-epimerase: D1817_01515.
(4) UDP-N-acetyl-D-galactosamine => UDP-N-acetyl-D-galactosaminuronic acid. UDP-N-acetyl-D-galactosamine + 2 NAD+ + H2O <=> UDP-N-acetyl-D-galactosaminuronic acid + 2 NADH + 2 H+ (R06894, EC 1.1.1.-). Catalysed by UDP-N-acetyl-D-glucosamine/UDP-N-acetyl-D-galactosamine dehydrogenase: D1817_01520.

GDP-L-Col biosynthesis, GDP-Man => GDP-L-Col (module M01017, complete in this genome)
(1) GDP-mannose => GDP-4-dehydro-6-deoxy-D-mannose. GDP-mannose <=> GDP-4-dehydro-6-deoxy-D-mannose + H2O (R00888, EC 4.2.1.47). Catalysed by GDPmannose 4,6-dehydratase: gmd (D1817_12930).
(2) GDP-4-dehydro-6-deoxy-D-mannose => GDP-4-dehydro-3,6-dideoxy-alpha-D-mannose. GDP-4-dehydro-6-deoxy-D-mannose + L-Glutamate <=> GDP-4-dehydro-3,6-dideoxy-alpha-D-mannose + 2-Oxoglutarate + Ammonia (R11409, EC 4.2.1.168). Catalysed by GDP-4-dehydro-6-deoxy-alpha-D-mannose 3-dehydratase: D1817_12920.
(3) GDP-4-dehydro-3,6-dideoxy-alpha-D-mannose => GDP-beta-L-colitose. GDP-beta-L-colitose + NAD+ <=> GDP-4-dehydro-3,6-dideoxy-alpha-D-mannose + NADH + H+ (R10420, EC 1.1.1.356). Catalysed by GDP-L-colitose synthase: D1817_12925. Alternatively: GDP-beta-L-colitose + NADP+ <=> GDP-4-dehydro-3,6-dideoxy-alpha-D-mannose + NADPH + H+ (R10421, EC 1.1.1.356). Catalysed by GDP-L-colitose synthase: D1817_12925.

GDP-Man biosynthesis, Fru-6P => GDP-Man (module M01000, complete in this genome)
(1) D-Fructose 6-phosphate <=> D-Mannose 6-phosphate. D-Mannose 6-phosphate <=> D-Fructose 6-phosphate (R00772, EC 5.3.1.8). Catalysed by mannose-6-phosphate isomerase: D1817_05950.
(2) D-Mannose 6-phosphate <=> D-Mannose 1-phosphate (R01818, EC 5.4.2.8). Catalysed by phosphomannomutase: glmM (D1817_11410).
(3) D-Mannose 1-phosphate => GDP-mannose. GTP + D-Mannose 1-phosphate <=> Diphosphate + GDP-mannose (R00885, EC 2.7.7.13). Catalysed by mannose-1-phosphate guanylyltransferase: D1817_13805.

UDP-ManNAcA biosynthesis, UDP-GlcNAc => UDP-ManNAcA (module M01014, complete in this genome)
(1) UDP-N-acetyl-alpha-D-glucosamine <=> UDP-N-acetyl-D-mannosamine (R00420, EC 5.1.3.14). Catalysed by UDP-N-acetylglucosamine 2-epimerase (non-hydrolysing): D1817_01510.
(2) UDP-N-acetyl-D-mannosamine => UDP-N-acetyl-D-mannosaminouronate. UDP-N-acetyl-D-mannosamine + 2 NAD+ + H2O <=> UDP-N-acetyl-D-mannosaminouronate + 2 NADH + 2 H+ (R03317, EC 1.1.1.336). Catalysed by UDP-N-acetyl-D-mannosaminuronic acid dehydrogenase: D1817_01505.

UDP-MurNAc biosynthesis, Fru-6P => UDP-MurNAc (module M00995, partly present)
(1) D-Fructose 6-phosphate => D-Glucosamine 6-phosphate. L-Glutamine + D-Fructose 6-phosphate <=> L-Glutamate + D-Glucosamine 6-phosphate (R00768, EC 2.6.1.16). Catalysed by glutamine---fructose-6-phosphate transaminase (isomerizing): glmS (D1817_02565).
(2) D-Glucosamine 6-phosphate => alpha-D-Glucosamine 1-phosphate. Reaction R02060. No gene is listed for this step.
(3) alpha-D-Glucosamine 1-phosphate => N-Acetyl-alpha-D-glucosamine 1-phosphate. Reaction R05332. No gene is listed for this step.
(4) N-Acetyl-alpha-D-glucosamine 1-phosphate => UDP-N-acetyl-alpha-D-glucosamine. Reaction R00416. No gene is listed for this step.
(5) UDP-N-acetyl-alpha-D-glucosamine => UDP-N-acetyl-3-(1-carboxyvinyl)-D-glucosamine. Phosphoenolpyruvate + UDP-N-acetyl-alpha-D-glucosamine <=> UDP-N-acetyl-3-(1-carboxyvinyl)-D-glucosamine + Orthophosphate (R00660, EC 2.5.1.7). Catalysed by UDP-N-acetylglucosamine 1-carboxyvinyltransferase: murA (D1817_07545).
(6) UDP-N-acetyl-3-(1-carboxyvinyl)-D-glucosamine => UDP-N-acetylmuramate. UDP-N-acetylmuramate + NAD+ <=> UDP-N-acetyl-3-(1-carboxyvinyl)-D-glucosamine + NADH + H+ (R03191, EC 1.3.1.98). Catalysed by UDP-N-acetylmuramate dehydrogenase: D1817_12480. Alternatively: UDP-N-acetylmuramate + NADP+ <=> UDP-N-acetyl-3-(1-carboxyvinyl)-D-glucosamine + NADPH + H+ (R03192, EC 1.3.1.98). Catalysed by UDP-N-acetylmuramate dehydrogenase: D1817_12480.

Further reactions
* UDP-2-acetamido-2-deoxy-alpha-D-ribo-hex-3-uluronate => UDP-2-acetamido-3-amino-2,3-dideoxy-alpha-D-glucuronate. UDP-2-acetamido-2-deoxy-alpha-D-ribo-hex-3-uluronate + L-Glutamate <=> UDP-2-acetamido-3-amino-2,3-dideoxy-alpha-D-glucuronate + 2-Oxoglutarate (R10141, EC 2.6.1.98). Catalysed by UDP-2-acetamido-2-deoxy-ribo-hexuluronate aminotransferase: D1817_03610.
* 1,6-Anhydro-N-acetyl-beta-muramate => N-Acetylmuramic acid 6-phosphate. ATP + 1,6-Anhydro-N-acetyl-beta-muramate + H2O <=> ADP + N-Acetylmuramic acid 6-phosphate (R12755, EC 2.7.1.170). Catalysed by anhydro-N-acetylmuramic acid kinase: D1817_14010.
* alpha-D-Glucose 6-phosphate => D-Glucose 1-phosphate. D-Glucose 1-phosphate <=> alpha-D-Glucose 6-phosphate (R00959, EC 5.4.2.2). Catalysed by phosphoglucomutase: D1817_07135.
* UDP-glucose => UDP-glucuronate. UDP-glucose + H2O + 2 NAD+ <=> UDP-glucuronate + 2 NADH + 2 H+ (R00286, EC 1.1.1.22). Catalysed by UDPglucose 6-dehydrogenase: D1817_01405.
* alpha-D-Galactose => alpha-D-Galactose 1-phosphate. ATP + alpha-D-Galactose <=> ADP + alpha-D-Galactose 1-phosphate (R01092, EC 2.7.1.6). Catalysed by galactokinase: D1817_14025.
* UDP-glucose <=> UDP-alpha-D-galactose (R00291, EC 5.1.3.2). Catalysed by UDP-glucose 4-epimerase: galE (D1817_03615).
* alpha-D-Glucose 6-phosphate <=> D-Fructose 6-phosphate (R13199, EC 5.3.1.9). Catalysed by glucose-6-phosphate isomerase: D1817_02675.

Modules complete in this genome
* CMP-KDO biosynthesis, ribulose-5P => CMP-KDO (M00063)
* dTDP-L-Rha biosynthesis, Glc-1P => dTDP-L-Rha (M00793)
* UDP-L-FucNAc biosynthesis, UDP-GlcNAc => UDP-L-FucNAc (M00923)
* UDP-GalNAcA biosynthesis, UDP-GlcNAc => UDP-GalNAcA (M01036)
* GDP-L-Col biosynthesis, GDP-Man => GDP-L-Col (M01017)
* UDP-ManNAcA biosynthesis, UDP-GlcNAc => UDP-ManNAcA (M01014)
* GDP-Man biosynthesis, Fru-6P => GDP-Man (M01000)
